Pathway: Biosynthesis of secondary metabolites - Salmonella enterica subsp. enterica serovar Bareilly (part 2 of 3)
KEGG pathway seeb01110
Organism: Salmonella enterica subsp. enterica serovar Bareilly (Prokaryotes > Bacteria > Enterobacteria > Salmonella)
The steps and any description are KEGG's general ones. This genome's genes are matched to them by orthology.

## Threonine biosynthesis, aspartate => homoserine => threonine (module M00018, complete in this genome)
Step 3: L-Aspartate 4-semialdehyde <=> L-Homoserine. L-Homoserine + NAD+ <=> L-Aspartate 4-semialdehyde + NADH + H+ (R01773, EC 1.1.1.3). Catalysed by bifunctional aspartokinase / homoserine dehydrogenase 1: thrA; bifunctional aspartokinase / homoserine dehydrogenase 2: metL. Alternatively: L-Homoserine + NADP+ <=> L-Aspartate 4-semialdehyde + NADPH + H+ (R01775, EC 1.1.1.3). Catalysed by bifunctional aspartokinase / homoserine dehydrogenase 1: thrA; bifunctional aspartokinase / homoserine dehydrogenase 2: metL.
Step 4: L-Homoserine <=> O-Phospho-L-homoserine. ATP + L-Homoserine <=> ADP + O-Phospho-L-homoserine (R01771, EC 2.7.1.39). Catalysed by homoserine kinase: SEEB0189_019375.
Step 5: O-Phospho-L-homoserine <=> L-Threonine. O-Phospho-L-homoserine + H2O <=> L-Threonine + Orthophosphate (R01466, EC 4.2.3.1). Catalysed by threonine synthase: SEEB0189_019370.

## Trehalose biosynthesis, D-glucose-1P => trehalose (module M00565, complete in this genome)
Step 1: D-Glucose 1-phosphate <=> ADP-glucose. ATP + D-Glucose 1-phosphate <=> Diphosphate + ADP-glucose (R00948, EC 2.7.7.27). Catalysed by glucose-1-phosphate adenylyltransferase: glgC (SEEB0189_002195).
Step 2: ADP-glucose <=> Amylose. ADP-glucose + Amylose <=> ADP + Amylose (R02421, EC 2.4.1.21). Catalysed by starch synthase: glgA (SEEB0189_002200).
Step 3: Amylose <=> Starch (R02110, EC 2.4.1.18). Catalysed by 1,4-alpha-glucan branching enzyme: SEEB0189_002185.
Step 4: Starch <=> Maltodextrin. Starch + n H2O <=> (n+1) Maltodextrin (R11261, EC 3.2.1.68). Catalysed by isoamylase: SEEB0189_011725.
Step 5: Maltodextrin <=> 1-alpha-D-[(1->4)-alpha-D-Glucosyl](n-1)-alpha-D-glucopyranoside (R01824, EC 5.4.99.15). Catalysed by (1->4)-alpha-D-glucan 1-alpha-D-glucosylmutase: SEEB0189_011720.
Step 6: 1-alpha-D-[(1->4)-alpha-D-Glucosyl](n-1)-alpha-D-glucopyranoside <=> alpha,alpha-Trehalose. 1-alpha-D-[(1->4)-alpha-D-Glucosyl](n-1)-alpha-D-glucopyranoside + H2O <=> alpha,alpha-Trehalose + Maltodextrin (R11256, EC 3.2.1.141). Catalysed by maltooligosyltrehalose trehalohydrolase: SEEB0189_011715.

## Pantothenate biosynthesis, valine/L-aspartate => pantothenate (module M00119, complete in this genome)
Step 1: L-Valine <=> 3-Methyl-2-oxobutanoic acid. Reaction R01214 (SEEB0189_022820), as in step 5 of module M00019.
Step 2: 3-Methyl-2-oxobutanoic acid <=> 2-Dehydropantoate. 5,10-Methylenetetrahydrofolate + 3-Methyl-2-oxobutanoic acid + H2O <=> Tetrahydrofolate + 2-Dehydropantoate (R01226, EC 2.1.2.11). Catalysed by 3-methyl-2-oxobutanoate hydroxymethyltransferase: panB (SEEB0189_018395).
Step 3: 2-Dehydropantoate <=> (R)-Pantoate. (R)-Pantoate + NADP+ <=> 2-Dehydropantoate + NADPH + H+ (R02472, EC 1.1.1.169). Catalysed by 2-dehydropantoate 2-reductase: SEEB0189_006690, SEEB0189_017120.
Step 4: New starting compound: L-Aspartate <=> beta-Alanine. L-Aspartate <=> beta-Alanine + CO2 (R00489, EC 4.1.1.11). Catalysed by aspartate 1-decarboxylase: SEEB0189_018405.
Step 5: (R)-Pantoate + beta-Alanine <=> Pantothenate. ATP + (R)-Pantoate + beta-Alanine <=> AMP + Diphosphate + Pantothenate (R02473, EC 6.3.2.1). Catalysed by pantoate--beta-alanine ligase: panC (SEEB0189_018400).

## Leucine biosynthesis, 2-oxoisovalerate => 2-oxoisocaproate (module M00432, complete in this genome)
Step 1: 3-Methyl-2-oxobutanoic acid + Acetyl-CoA <=> alpha-Isopropylmalate. alpha-Isopropylmalate + CoA <=> Acetyl-CoA + 3-Methyl-2-oxobutanoic acid + H2O (R01213, EC 2.3.3.13). Catalysed by 2-isopropylmalate synthase: SEEB0189_018820.
Step 2: alpha-Isopropylmalate <=> (2R,3S)-3-Isopropylmalate. alpha-Isopropylmalate <=> 2-Isopropylmaleate + H2O (R03968, EC 4.2.1.33). Catalysed by 3-isopropylmalate/(R)-2-methylmalate dehydratase large subunit: SEEB0189_017655, SEEB0189_018830; 3-isopropylmalate/(R)-2-methylmalate dehydratase small subunit: leuD (SEEB0189_017650), leuD (SEEB0189_018835). Then: (2R,3S)-3-Isopropylmalate <=> 2-Isopropylmaleate + H2O (R04001, EC 4.2.1.33). Catalysed by 3-isopropylmalate/(R)-2-methylmalate dehydratase large subunit: SEEB0189_017655, SEEB0189_018830; 3-isopropylmalate/(R)-2-methylmalate dehydratase small subunit: leuD.
Step 3: (2R,3S)-3-Isopropylmalate => 4-Methyl-2-oxopentanoate. (2R,3S)-3-Isopropylmalate + NAD+ <=> (2S)-2-Isopropyl-3-oxosuccinate + NADH + H+ (R04426, EC 1.1.1.85). Catalysed by 3-isopropylmalate dehydrogenase: SEEB0189_018825. Then: 4-Methyl-2-oxopentanoate + CO2 <=> (2S)-2-Isopropyl-3-oxosuccinate (R01652). Non-enzymatic.

## Phenylalanine biosynthesis, chorismate => phenylpyruvate => phenylalanine (module M00024, complete in this genome)
Step 1: Chorismate <=> Prephenate (R01715, EC 5.4.99.5). Catalysed by chorismate mutase: SEEB0189_013235; chorismate mutase / prephenate dehydratase: pheA (SEEB0189_006495); chorismate mutase / prephenate dehydrogenase: tyrA (SEEB0189_006485).
Step 2: Prephenate <=> Phenylpyruvate. Prephenate <=> Phenylpyruvate + H2O + CO2 (R01373, EC 4.2.1.51). Catalysed by chorismate mutase / prephenate dehydratase: pheA.
Step 3: Phenylpyruvate <=> L-Phenylalanine. L-Phenylalanine + 2-Oxoglutarate <=> Phenylpyruvate + L-Glutamate (R00694, EC 2.6.1.1, 2.6.1.57, 2.6.1.9). Catalysed by aspartate aminotransferase: SEEB0189_014580; histidinol-phosphate aminotransferase: SEEB0189_009100; aromatic-amino-acid transaminase: SEEB0189_021205.

## Cysteine biosynthesis, serine => cysteine (module M00021, complete in this genome)
Step 1: L-Serine <=> O-Acetyl-L-serine. L-Serine + Acetyl-CoA <=> O-Acetyl-L-serine + CoA (R00586, EC 2.3.1.30). Catalysed by serine O-acetyltransferase: cysE (SEEB0189_001370).
Step 2: O-Acetyl-L-serine + Hydrogen sulfide <=> L-Cysteine. O-Acetyl-L-serine + Hydrogen sulfide <=> L-Cysteine + Acetate (R00897, EC 2.5.1.47). Catalysed by cysteine synthase: SEEB0189_007415.

## C10-C20 isoprenoid biosynthesis, bacteria (module M00364, complete in this genome)
Step 1: Dimethylallyl diphosphate + Isopentenyl diphosphate <=> Geranyl diphosphate. Dimethylallyl diphosphate + Isopentenyl diphosphate <=> Diphosphate + Geranyl diphosphate (R01658, EC 2.5.1.1). Catalysed by farnesyl diphosphate synthase: SEEB0189_017180.
Step 2: Geranyl diphosphate + Isopentenyl diphosphate <=> trans,trans-Farnesyl diphosphate. Geranyl diphosphate + Isopentenyl diphosphate <=> Diphosphate + trans,trans-Farnesyl diphosphate (R02003, EC 2.5.1.10). Catalysed by farnesyl diphosphate synthase: SEEB0189_017180.
Step 3: trans,trans-Farnesyl diphosphate + Isopentenyl diphosphate <=> Geranylgeranyl diphosphate. Reaction R02061. No gene is listed for this step.

## Lysine biosynthesis, DAP aminotransferase pathway, aspartate => lysine (module M00527, partly present)
Step 1: L-Aspartate <=> 4-Phospho-L-aspartate. Reaction R00480 (SEEB0189_021345, thrA, metL), as in step 1 of module M00018.
Step 2: 4-Phospho-L-aspartate <=> L-Aspartate 4-semialdehyde. Reaction R02291 (SEEB0189_002180), as in step 2 of module M00018.
Step 3: L-Aspartate 4-semialdehyde <=> (2S,4S)-4-Hydroxy-2,3,4,5-tetrahydrodipicolinate. L-Aspartate 4-semialdehyde + Pyruvate <=> (2S,4S)-4-Hydroxy-2,3,4,5-tetrahydrodipicolinate + H2O (R10147, EC 4.3.3.7). Catalysed by 4-hydroxy-tetrahydrodipicolinate synthase: SEEB0189_007115.
Step 4: (2S,4S)-4-Hydroxy-2,3,4,5-tetrahydrodipicolinate <=> 2,3,4,5-Tetrahydrodipicolinate. 2,3,4,5-Tetrahydrodipicolinate + NAD+ + H2O <=> (2S,4S)-4-Hydroxy-2,3,4,5-tetrahydrodipicolinate + NADH + H+ (R04198, EC 1.17.1.8). Catalysed by 4-hydroxy-tetrahydrodipicolinate reductase: SEEB0189_019065. Alternatively: 2,3,4,5-Tetrahydrodipicolinate + NADP+ + H2O <=> (2S,4S)-4-Hydroxy-2,3,4,5-tetrahydrodipicolinate + NADPH + H+ (R04199, EC 1.17.1.8). Catalysed by 4-hydroxy-tetrahydrodipicolinate reductase: SEEB0189_019065.
Step 5: 2,3,4,5-Tetrahydrodipicolinate <=> LL-2,6-Diaminoheptanedioate. Reaction R07613. No gene is listed for this step.
Step 6: LL-2,6-Diaminoheptanedioate <=> meso-2,6-Diaminoheptanedioate (R02735, EC 5.1.1.7). Catalysed by diaminopimelate epimerase: dapF (SEEB0189_022605).
Step 7: meso-2,6-Diaminoheptanedioate <=> L-Lysine. meso-2,6-Diaminoheptanedioate <=> L-Lysine + CO2 (R00451, EC 4.1.1.20). Catalysed by diaminopimelate decarboxylase: SEEB0189_005055.

## Ornithine-ammonia cycle (module M00978, partly present)
Step 1: Ammonia <=> L-Glutamine. ATP + L-Glutamate + Ammonia <=> ADP + Orthophosphate + L-Glutamine (R00253, EC 6.3.1.2). Catalysed by glutamine synthetase: glnA (SEEB0189_022315).
Step 2: L-Glutamine <=> Carbamoyl phosphate. 2 ATP + L-Glutamine + HCO3- + H2O <=> 2 ADP + Orthophosphate + L-Glutamate + Carbamoyl phosphate (R00575, EC 6.3.5.5). Catalysed by carbamoyl-phosphate synthase large subunit: carB (SEEB0189_019050); carbamoyl-phosphate synthase small subunit: SEEB0189_019055.
Step 3: Carbamoyl phosphate <=> L-Citrulline. Carbamoyl phosphate + L-Ornithine <=> Orthophosphate + L-Citrulline (R01398, EC 2.1.3.3). Catalysed by ornithine carbamoyltransferase: SEEB0189_020040, SEEB0189_020060.
Step 4: L-Citrulline <=> N-(L-Arginino)succinate. ATP + L-Citrulline + L-Aspartate <=> AMP + Diphosphate + N-(L-Arginino)succinate (R01954, EC 6.3.4.5). Catalysed by argininosuccinate synthase: SEEB0189_003420.
Step 5: N-(L-Arginino)succinate <=> L-Arginine. N-(L-Arginino)succinate <=> Fumarate + L-Arginine (R01086, EC 4.3.2.1). Catalysed by argininosuccinate lyase: SEEB0189_021725.
Step 6: L-Arginine <=> CO2 + Ammonia. Reaction R13308. No gene is listed for this step.

## dTDP-L-Rha biosynthesis, Glc-1P => dTDP-L-Rha (module M00793, partly present)
Step 1: D-Glucose 1-phosphate <=> dTDP-glucose. dTTP + D-Glucose 1-phosphate <=> Diphosphate + dTDP-glucose (R02328, EC 2.7.7.24). Catalysed by glucose-1-phosphate thymidylyltransferase: SEEB0189_022720.
Step 2: dTDP-glucose <=> dTDP-4-oxo-6-deoxy-D-glucose. dTDP-glucose <=> dTDP-4-oxo-6-deoxy-D-glucose + H2O (R06513, EC 4.2.1.46). Catalysed by dTDP-glucose 4,6-dehydratase: SEEB0189_022725.
Step 3: dTDP-4-oxo-6-deoxy-D-glucose <=> dTDP-4-dehydro-beta-L-rhamnose. Reaction R06514. No gene is listed for this step.
Step 4: dTDP-4-dehydro-beta-L-rhamnose <=> dTDP-L-rhamnose. Reaction R02777. No gene is listed for this step.

## Further reactions
3-Oxo-OPC8-CoA <=> OPC6-CoA. OPC6-CoA + Acetyl-CoA <=> CoA + 3-Oxo-OPC8-CoA (R07891, EC 2.3.1.16). Catalysed by acetyl-CoA acyltransferase: fadA (SEEB0189_007625), fadA (SEEB0189_022435).
3-Oxo-OPC6-CoA <=> OPC4-CoA. OPC4-CoA + Acetyl-CoA <=> CoA + 3-Oxo-OPC6-CoA (R07895, EC 2.3.1.16). Catalysed by acetyl-CoA acyltransferase: fadA.
3-Oxo-OPC4-CoA <=> (+)-7-Isojasmonic acid CoA. (+)-7-Isojasmonic acid CoA + Acetyl-CoA <=> CoA + 3-Oxo-OPC4-CoA (R07899, EC 2.3.1.16). Catalysed by acetyl-CoA acyltransferase: fadA.
Acetyl-CoA <=> Acetoacetyl-CoA. 2 Acetyl-CoA <=> CoA + Acetoacetyl-CoA (R00238, EC 2.3.1.16, 2.3.1.9). Catalysed by acetyl-CoA C-acetyltransferase: SEEB0189_005025; acetyl-CoA acyltransferase: fadA.
trans-Anhydromevalonate 5-phosphate <=> Isopentenyl phosphate. trans-Anhydromevalonate 5-phosphate <=> Isopentenyl phosphate + CO2 (R12895, EC 4.1.1.126). Catalysed by flavin prenyltransferase: SEEB0189_005550, SEEB0189_007795.
2-Phosphoglycolate <=> Glycolate. 2-Phosphoglycolate + H2O <=> Glycolate + Orthophosphate (R01334, EC 3.1.3.18). Catalysed by phosphoglycolate phosphatase: SEEB0189_002460.
Hydrogen peroxide <=> Oxygen. 2 Hydrogen peroxide <=> Oxygen + 2 H2O (R00009, EC 1.11.1.6). Catalysed by catalase: katE (SEEB0189_012940).
Glycine <=> L-Serine. 5,10-Methylenetetrahydrofolate + Glycine + H2O <=> Tetrahydrofolate + L-Serine (R00945, EC 2.1.2.1). Catalysed by glycine hydroxymethyltransferase: glyA (SEEB0189_006775).
Hydroxypyruvate <=> D-Glycerate. D-Glycerate + NAD+ <=> Hydroxypyruvate + NADH + H+ (R01388, EC 1.1.1.81). Catalysed by glyoxylate/hydroxypyruvate/2-ketogluconate reductase: SEEB0189_001650; glyoxylate/hydroxypyruvate reductase: ghrA (SEEB0189_013895).
Hydroxypyruvate <=> D-Glycerate. D-Glycerate + NADP+ <=> Hydroxypyruvate + NADPH + H+ (R01392, EC 1.1.1.79, 1.1.1.81). Catalysed by glyoxylate/hydroxypyruvate/2-ketogluconate reductase: SEEB0189_001650; glyoxylate/hydroxypyruvate reductase: ghrA.
Glycine <=> Ammonia. Glycine + Tetrahydrofolate + NAD+ <=> 5,10-Methylenetetrahydrofolate + Ammonia + CO2 + NADH + H+ (R01221, EC 1.4.1.27). Catalysed by glycine cleavage system P protein (glycine dehydrogenase): SEEB0189_004620; dihydrolipoyl dehydrogenase: SEEB0189_018610; glycine cleavage system T protein (aminomethyltransferase): gcvT (SEEB0189_004610); glycine cleavage system H protein: SEEB0189_004615.
D-Fructose 6-phosphate <=> D-Mannose 6-phosphate. D-Mannose 6-phosphate <=> D-Fructose 6-phosphate (R00772, EC 5.3.1.8). Catalysed by mannose-6-phosphate isomerase: SEEB0189_012195.
D-Mannose 6-phosphate <=> D-Mannose 1-phosphate (R01818, EC 5.4.2.8). Catalysed by phosphomannomutase: SEEB0189_008985, SEEB0189_009045.
D-Mannose 1-phosphate <=> GDP-mannose. GTP + D-Mannose 1-phosphate <=> Diphosphate + GDP-mannose (R00885, EC 2.7.7.13). Catalysed by mannose-1-phosphate guanylyltransferase: cpsB (SEEB0189_008980), cpsB (SEEB0189_009040).
Anthraniloyl-CoA <=> 2-Methylquinolin-4-ol. Anthraniloyl-CoA + 2 Malonyl-CoA <=> 2-Methylquinolin-4-ol + 3 CO2 + 3 CoA (R12049, EC 2.3.1.-). Catalysed by acyl carrier protein: iacP (SEEB0189_005765), acpP (SEEB0189_013590).
Indoleglycerol phosphate <=> Indole. Indoleglycerol phosphate <=> Indole + D-Glyceraldehyde 3-phosphate (R02340, EC 4.2.1.20). Catalysed by tryptophan synthase alpha chain: SEEB0189_010865; tryptophan synthase beta chain: SEEB0189_010870.
L-Methionine <=> S-Adenosyl-L-methionine. Orthophosphate + Diphosphate + S-Adenosyl-L-methionine <=> ATP + L-Methionine + H2O (R00177, EC 2.5.1.6). Catalysed by S-adenosylmethionine synthetase: SEEB0189_004435.
Prephenate <=> L-Arogenate. Oxaloacetate + L-Arogenate <=> L-Aspartate + Prephenate (R01731, EC 2.6.1.57). Catalysed by aromatic-amino-acid transaminase: SEEB0189_021205.
L-Ornithine <=> D-Ornithine (R00672, EC 5.1.1.12). Catalysed by ornithine racemase: SEEB0189_007785.
L-Arogenate <=> L-Phenylalanine. L-Arogenate <=> L-Phenylalanine + H2O + CO2 (R00691, EC 4.2.1.51). Catalysed by chorismate mutase / prephenate dehydratase: pheA.
L-Lysine <=> Cadaverine. L-Lysine <=> Cadaverine + CO2 (R00462, EC 4.1.1.18). Catalysed by lysine decarboxylase: SEEB0189_006755, SEEB0189_018135.
L-Glutamate + L-Cysteine => gamma-L-Glutamyl-L-cysteine. ATP + L-Glutamate + L-Cysteine <=> ADP + Orthophosphate + gamma-L-Glutamyl-L-cysteine (R00894, EC 6.3.2.2). Catalysed by glutamate---cysteine ligase: SEEB0189_006080.
trans,trans-Farnesyl diphosphate <=> di-trans,poly-cis-Undecaprenyl diphosphate. trans,trans-Farnesyl diphosphate + 8 Isopentenyl diphosphate <=> di-trans,poly-cis-Undecaprenyl diphosphate + 8 Diphosphate (R06447, EC 2.5.1.31). Catalysed by undecaprenyl diphosphate synthase: SEEB0189_018200.
trans,trans-Farnesyl diphosphate <=> all-trans-Octaprenyl diphosphate. trans,trans-Farnesyl diphosphate + 5 Isopentenyl diphosphate <=> all-trans-Octaprenyl diphosphate + 5 Diphosphate (R09248, EC 2.5.1.90). Catalysed by octaprenyl-diphosphate synthase: SEEB0189_003340.
Acyl-carrier protein + Malonyl-CoA <=> Malonyl-[acyl-carrier protein]. Malonyl-CoA + Acyl-carrier protein <=> CoA + Malonyl-[acyl-carrier protein] (R01626, EC 2.3.1.39). Catalysed by [acyl-carrier-protein] S-malonyltransferase: SEEB0189_013600.
Acetyl-CoA <=> Malonyl-CoA. ATP + Acetyl-CoA + HCO3- <=> ADP + Orthophosphate + Malonyl-CoA (R00742, EC 6.4.1.2). Catalysed by acetyl-CoA carboxylase, biotin carboxylase subunit: SEEB0189_002955; acetyl-CoA carboxylase carboxyl transferase subunit alpha: SEEB0189_018145; acetyl-CoA carboxylase carboxyl transferase subunit beta: SEEB0189_007740; acetyl-CoA carboxylase biotin carboxyl carrier protein: SEEB0189_002960.
Acetate <=> Acetyl-CoA. ATP + Acetate + CoA <=> AMP + Diphosphate + Acetyl-CoA (R00235, EC 6.2.1.1). Catalysed by acetyl-CoA synthetase: SEEB0189_021070.
Propanoyl-CoA + Acetyl-CoA <=> 2-Methylacetoacetyl-CoA. Propanoyl-CoA + Acetyl-CoA <=> CoA + 2-Methylacetoacetyl-CoA (R00927, EC 2.3.1.16). Catalysed by acetyl-CoA acyltransferase: fadA.
cis-beta-D-Glucosyl-2-hydroxycinnamate <=> cis-2-Hydroxycinnamate. cis-beta-D-Glucosyl-2-hydroxycinnamate + H2O <=> cis-2-Hydroxycinnamate + D-Glucose (R04998, EC 3.2.1.21). Catalysed by beta-glucosidase: SEEB0189_008680.
Acetaldehyde <=> Acetate. Acetaldehyde + NADP+ + H2O <=> Acetate + NADPH + H+ (R00711, EC 1.2.1.-). Catalysed by aldehyde dehydrogenase: SEEB0189_001475.
Malonyl-CoA <=> Dodecanoyl-[acyl-carrier protein]. Malonyl-CoA + Acetyl-CoA <=> Dodecanoyl-[acyl-carrier protein] (R11671). Catalysed by 3-oxoacyl-[acyl-carrier protein] reductase: fabG (SEEB0189_013595); enoyl-[acyl-carrier protein] reductase I: SEEB0189_011010; [acyl-carrier-protein] S-malonyltransferase: SEEB0189_013600.
L-Aspartate <=> Oxaloacetate. L-Aspartate + 2-Oxoglutarate <=> Oxaloacetate + L-Glutamate (R00355, EC 2.6.1.1). Catalysed by aspartate aminotransferase: SEEB0189_014580.
Oxaloacetate <=> Phosphoenolpyruvate. ATP + Oxaloacetate <=> ADP + Phosphoenolpyruvate + CO2 (R00341, EC 4.1.1.49). Catalysed by phosphoenolpyruvate carboxykinase (ATP): SEEB0189_002370.
Pyruvate <=> Phosphoenolpyruvate. ATP + Pyruvate + H2O <=> AMP + Phosphoenolpyruvate + Orthophosphate (R00199, EC 2.7.9.2). Catalysed by pyruvate, water dikinase: SEEB0189_012790.
Pyruvate <=> Phosphoenolpyruvate. ATP + Pyruvate <=> ADP + Phosphoenolpyruvate (R00200, EC 2.7.1.40). Catalysed by pyruvate kinase: SEEB0189_010040, SEEB0189_012645.
Pyruvate <=> Acetyl-CoA. Pyruvate + CoA + NAD+ <=> Acetyl-CoA + CO2 + NADH + H+ (R00209, EC 1.2.1.104). Catalysed by pyruvate dehydrogenase E1 component: aceE (SEEB0189_018620); dihydrolipoyl dehydrogenase: SEEB0189_018610; pyruvate dehydrogenase E2 component (dihydrolipoyllysine-residue acetyltransferase): aceF (SEEB0189_018615).
Pyruvate <=> Acetyl-CoA. 2 Reduced ferredoxin + Acetyl-CoA + CO2 + 2 H+ <=> 2 Oxidized ferredoxin + Pyruvate + CoA (R01196, EC 1.2.7.1). Catalysed by pyruvate-ferredoxin/flavodoxin oxidoreductase: SEEB0189_011255.
4-Coumarate <=> 4-Hydroxystyrene. 4-Coumarate <=> 4-Hydroxystyrene + CO2 (R02952, EC 4.1.1.102). Catalysed by flavin prenyltransferase: SEEB0189_005550, SEEB0189_007795.
Sinapyl alcohol <=> Syringyl lignin (R03919, EC 1.11.1.21). Catalysed by catalase-peroxidase: SEEB0189_021805.
L-Tyrosine <=> 3-(4-Hydroxyphenyl)pyruvate. L-Tyrosine + 2-Oxoglutarate <=> 3-(4-Hydroxyphenyl)pyruvate + L-Glutamate (R00734, EC 2.6.1.1, 2.6.1.57, 2.6.1.9). Catalysed by aspartate aminotransferase: SEEB0189_014580; histidinol-phosphate aminotransferase: SEEB0189_009100; aromatic-amino-acid transaminase: SEEB0189_021205.
Coniferyl alcohol <=> Guaiacyl lignin (R02596, EC 1.11.1.21). Catalysed by catalase-peroxidase: SEEB0189_021805.
4-Coumaryl alcohol <=> p-Hydroxyphenyl lignin (R04007, EC 1.11.1.21). Catalysed by catalase-peroxidase: SEEB0189_021805.
Dimethylallyl diphosphate <=> tRNA containing 6-isopentenyladenosine. Dimethylallyl diphosphate + tRNA adenine <=> Diphosphate + tRNA containing 6-isopentenyladenosine (R01122, EC 2.5.1.75). Catalysed by tRNA dimethylallyltransferase: miaA (SEEB0189_020570).
Dimethylallyl diphosphate <=> 1-Hydroxy-2-methyl-2-butenyl 4-diphosphate. Dimethylallyl diphosphate + 2 Oxidized ferredoxin + H2O <=> 1-Hydroxy-2-methyl-2-butenyl 4-diphosphate + 2 Reduced ferredoxin + 2 H+ (R08210, EC 1.17.7.4). Catalysed by 4-hydroxy-3-methylbut-2-en-1-yl diphosphate reductase: ispH.
Menaquinone <=> Menaquinol. Menaquinone + H+ + NADH <=> Menaquinol + NAD+ (R02964, EC 1.6.5.2). Catalysed by NAD(P)H dehydrogenase (quinone): SEEB0189_013980; NAD(P)H dehydrogenase (quinone): SEEB0189_020370.
Isochorismate <=> (2S,3S)-2,3-Dihydro-2,3-dihydroxybenzoate. Isochorismate + H2O <=> (2S,3S)-2,3-Dihydro-2,3-dihydroxybenzoate + Pyruvate (R03037, EC 3.3.2.1). Catalysed by bifunctional isochorismate lyase / aryl carrier protein: SEEB0189_016295.
(2S,3S)-2,3-Dihydro-2,3-dihydroxybenzoate <=> 2,3-Dihydroxybenzoate. (2S,3S)-2,3-Dihydro-2,3-dihydroxybenzoate + NAD+ <=> 2,3-Dihydroxybenzoate + NADH + H+ (R01505, EC 1.3.1.28). Catalysed by 2,3-dihydro-2,3-dihydroxybenzoate dehydrogenase: SEEB0189_016290.
2,3-Dihydroxybenzoate <=> Enterochelin. 6 ATP + 3 2,3-Dihydroxybenzoate + 3 L-Serine <=> Enterochelin + 6 AMP + 6 Diphosphate (R07644, EC 6.3.2.14). Catalysed by bifunctional isochorismate lyase / aryl carrier protein: SEEB0189_016295; enterobactin synthetase component D / holo-[acyl-carrier protein] synthase: SEEB0189_016360; 2,3-dihydroxybenzoate---[aryl-carrier protein] ligase: entE (SEEB0189_016300); L-serine---[L-seryl-carrier protein] ligase: entF (SEEB0189_016340).
Phylloquinol <=> Phylloquinone. Phylloquinone + NADH + H+ <=> Phylloquinol + NAD+ (R03816, EC 1.6.5.2). Catalysed by NAD(P)H dehydrogenase (quinone): SEEB0189_013980; NAD(P)H dehydrogenase (quinone): SEEB0189_020370.
L-Valine <=> 3-Methyl-2-oxobutanoic acid. L-Valine + Pyruvate <=> 3-Methyl-2-oxobutanoic acid + L-Alanine (R01215, EC 2.6.1.66). Catalysed by valine--pyruvate aminotransferase: avtA (SEEB0189_001550); alanine-synthesizing transaminase: SEEB0189_007925.
2-Oxoglutarate <=> Succinyl-CoA. 2-Oxoglutarate + CoA + NAD+ <=> Succinyl-CoA + CO2 + NADH + H+ (R08549, EC 1.2.1.105). Catalysed by 2-oxoglutarate dehydrogenase E1 component: SEEB0189_015670; dihydrolipoyl dehydrogenase: SEEB0189_018610; 2-oxoglutarate dehydrogenase E2 component (dihydrolipoamide succinyltransferase): SEEB0189_015665.
L-Glutamate <=> 2-Oxoglutarate. 2 L-Glutamate + NADP+ <=> L-Glutamine + 2-Oxoglutarate + NADPH + H+ (R00114, EC 1.4.1.13). Catalysed by glutamate synthase (NADPH) large chain: gltB (SEEB0189_003210); glutamate synthase (NADPH) small chain: SEEB0189_003205.
L-Glutamate <=> L-Glutamyl 5-phosphate. ATP + L-Glutamate <=> ADP + L-Glutamyl 5-phosphate (R00239, EC 2.7.2.11). Catalysed by glutamate 5-kinase: SEEB0189_017690.
L-Glutamate <=> N-Acetyl-L-glutamate. Acetyl-CoA + L-Glutamate <=> CoA + N-Acetyl-L-glutamate (R00259, EC 2.3.1.1). Catalysed by amino-acid N-acetyltransferase: SEEB0189_005165.
N-Acetyl-L-glutamate <=> N-Acetyl-L-glutamate 5-phosphate. ATP + N-Acetyl-L-glutamate <=> ADP + N-Acetyl-L-glutamate 5-phosphate (R02649, EC 2.7.2.8). Catalysed by acetylglutamate kinase: SEEB0189_021730.
Uroporphyrinogen I <=> Coproporphyrinogen I. Uroporphyrinogen I <=> Coproporphyrinogen I + 4 CO2 (R04972, EC 4.1.1.37). Catalysed by uroporphyrinogen decarboxylase: hemE.
Heme <=> Heme O. Heme + H2O + trans,trans-Farnesyl diphosphate <=> Heme O + Diphosphate (R07411, EC 2.5.1.141). Catalysed by heme o synthase: SEEB0189_017095.
3-Phospho-D-glycerate <=> 3-Phospho-D-glyceroyl phosphate. ATP + 3-Phospho-D-glycerate <=> ADP + 3-Phospho-D-glyceroyl phosphate (R01512, EC 2.7.2.3). Catalysed by phosphoglycerate kinase: SEEB0189_004540.
3-Phospho-D-glycerate <=> 3-Phosphonooxypyruvate. 3-Phospho-D-glycerate + NAD+ <=> 3-Phosphonooxypyruvate + NADH + H+ (R01513, EC 1.1.1.95). Catalysed by D-3-phosphoglycerate dehydrogenase / 2-oxoglutarate reductase: SEEB0189_004575.
L-Serine <=> Pyruvate. L-Serine <=> Pyruvate + Ammonia (R00220, EC 4.3.1.17, 4.3.1.19). Catalysed by L-serine dehydratase: SEEB0189_003665, SEEB0189_005270, SEEB0189_008530, SEEB0189_010360; threonine dehydratase: SEEB0189_003645, SEEB0189_022810.
L-Serine <=> O-Phospho-L-serine. O-Phospho-L-serine + H2O <=> L-Serine + Orthophosphate (R00582, EC 3.1.3.3). Catalysed by phosphoserine phosphatase: SEEB0189_019490.
O-Phospho-L-serine <=> 3-Phosphonooxypyruvate. O-Phospho-L-serine + 2-Oxoglutarate <=> 3-Phosphonooxypyruvate + L-Glutamate (R04173, EC 2.6.1.52). Catalysed by phosphoserine aminotransferase: SEEB0189_014685.
L-Cystathionine <=> L-Homocysteine. L-Cystathionine + H2O <=> L-Homocysteine + Ammonia + Pyruvate (R01286, EC 4.4.1.13). Catalysed by cysteine-S-conjugate beta-lyase: SEEB0189_004070; cysteine-S-conjugate beta-lyase: SEEB0189_011730.
L-Homocysteine <=> L-Methionine. 5-Methyltetrahydrofolate + L-Homocysteine <=> Tetrahydrofolate + L-Methionine (R00946, EC 2.1.1.13). Catalysed by 5-methyltetrahydrofolate--homocysteine methyltransferase: metH (SEEB0189_021415).
2-(2'-Methylthio)ethylmalic acid <=> 3-(2'-Methylthio)ethylmalic acid (R08620, EC 4.2.1.170). Catalysed by 3-isopropylmalate/(R)-2-methylmalate dehydratase large subunit: SEEB0189_017655, SEEB0189_018830.
2-Oxo-5-methylthiopentanoic acid <=> Homomethionine. 2-Oxo-5-methylthiopentanoic acid + L-Amino acid <=> Homomethionine + 2-Oxo acid (R08622, EC 2.6.1.-). Catalysed by branched-chain amino acid aminotransferase: SEEB0189_022820.
L-Homocysteine <=> L-Methionine. 5-Methyltetrahydropteroyltri-L-glutamate + L-Homocysteine <=> Tetrahydropteroyltri-L-glutamate + L-Methionine (R04405, EC 2.1.1.14). Catalysed by 5-methyltetrahydropteroyltriglutamate--homocysteine methyltransferase: SEEB0189_022520.
D-Glycerate <=> 2-Phospho-D-glycerate. D-Glycerate + ATP <=> 2-Phospho-D-glycerate + ADP (R08572, EC 2.7.1.165). Catalysed by glycerate 2-kinase: SEEB0189_003635, SEEB0189_005325, SEEB0189_007100, SEEB0189_016675.
2-Phospho-D-glycerate <=> Phosphoenolpyruvate. 2-Phospho-D-glycerate <=> Phosphoenolpyruvate + H2O (R00658, EC 4.2.1.11). Catalysed by enolase 1/2/3: eno (SEEB0189_005395).
2-Phospho-D-glycerate <=> 3-Phospho-D-glycerate (R01518, EC 5.4.2.11, 5.4.2.12). Catalysed by 2,3-bisphosphoglycerate-dependent phosphoglycerate mutase: gpmA (SEEB0189_015490); 2,3-bisphosphoglycerate-independent phosphoglycerate mutase: SEEB0189_001345; 2,3-bisphosphoglycerate-dependent phosphoglycerate mutase: SEEB0189_019455.
Ammonia <=> Carbamoyl phosphate. ATP + Ammonia + HCO3- <=> ADP + Carbamoyl phosphate + H2O (R00150, EC 2.7.2.2). Catalysed by carbamate kinase: SEEB0189_016640, SEEB0189_020055.
Ammonia <=> L-Glutamine. L-Glutamine + H2O <=> L-Glutamate + Ammonia (R00256, EC 3.5.1.2, 6.3.5.5). Catalysed by glutaminase: SEEB0189_011895; carbamoyl-phosphate synthase large subunit: carB; carbamoyl-phosphate synthase small subunit: SEEB0189_019055.
L-Proline <=> (S)-1-Pyrroline-5-carboxylate. L-Proline + NAD+ <=> (S)-1-Pyrroline-5-carboxylate + NADH + H+ (R01248, EC 1.5.1.2). Catalysed by pyrroline-5-carboxylate reductase: SEEB0189_017370.
L-Proline <=> (S)-1-Pyrroline-5-carboxylate. L-Proline + NADP+ <=> (S)-1-Pyrroline-5-carboxylate + NADPH + H+ (R01251, EC 1.5.1.2). Catalysed by pyrroline-5-carboxylate reductase: SEEB0189_017370.
L-Proline <=> (S)-1-Pyrroline-5-carboxylate. L-Proline + Quinone <=> (S)-1-Pyrroline-5-carboxylate + Hydroquinone (R01253, EC 1.5.5.2). Catalysed by RHH-type transcriptional regulator, proline utilization regulon repressor / proline dehydrogenase / delta 1-pyrroline-5-carboxylate dehydrogenase: putA (SEEB0189_013960).
ATP + Glycerol <=> ADP + sn-Glycerol 3-phosphate (R00847, EC 2.7.1.30). Catalysed by glycerol kinase: glpK (SEEB0189_021915).
Links Glycerol and Glycerone. Glycerol + NAD+ <=> Glycerone + NADH + H+ (R01034, EC 1.1.1.6). Catalysed by glycerol dehydrogenase: gldA (SEEB0189_002230), gldA (SEEB0189_021795).
Phosphatidate <=> CDP-diacylglycerol. CDP-diacylglycerol + H2O <=> CMP + Phosphatidate (R01797, EC 3.6.1.26). Catalysed by CDP-diacylglycerol pyrophosphatase: SEEB0189_022025.
CDP-diacylglycerol <=> Phosphatidylserine. CDP-diacylglycerol + L-Serine <=> CMP + Phosphatidylserine (R01800, EC 2.7.8.8). Catalysed by CDP-diacylglycerol---serine O-phosphatidyltransferase: pssA (SEEB0189_006560).
Phosphatidylserine <=> Phosphatidylethanolamine. Phosphatidylserine <=> Phosphatidylethanolamine + CO2 (R02055, EC 4.1.1.65). Catalysed by phosphatidylserine decarboxylase: psd (SEEB0189_020630).
Phosphatidate <=> CDP-diacylglycerol. CTP + Phosphatidate <=> Diphosphate + CDP-diacylglycerol (R01799, EC 2.7.7.41). Catalysed by phosphatidate cytidylyltransferase: cdsA (SEEB0189_018195).
Phosphatidate <=> 1-Acyl-sn-glycerol 3-phosphate. Phosphatidate + CoA <=> 1-Acyl-sn-glycerol 3-phosphate + Acyl-CoA (R02241, EC 2.3.1.51). Catalysed by 1-acyl-sn-glycerol-3-phosphate acyltransferase: SEEB0189_004005.
1,2-Diacyl-sn-glycerol <=> Phosphatidate. ATP + 1,2-Diacyl-sn-glycerol <=> ADP + Phosphatidate (R02240, EC 2.7.1.107). Catalysed by diacylglycerol kinase (ATP): SEEB0189_021265.
